Glyoxylate and dicarboxylate metabolism in an organism or community that the file does not name
Subsystem of gapfilled (petemeng/metagenomics-best-practices), a genome-scale metabolic model of an organism or community that the file does not name. It holds 4 reactions and 6 genes.
The model file names no subsystems; reactions are grouped by the subsystem or pathway that their identifiers have in BiGG, VMH, KEGG or MetaCyc, so a group may be only a fragment of its pathway.

1. Glycolate oxidase (GLYCTO1), EC 1.1.3.15
   Glycolate + O2 -> Glyoxylate + Hydrogen peroxide  (cytosol)
   Genes: SGB_002__k141_21507_35 and SGB_002__k141_21507_36 and SGB_002__k141_21507_37
   Rhea 25311, 25312; KEGG R00475; MetaNetX MNXR100338

2. Glyoxylate dehydrogenase (GLXO3r), EC 1.2.3.5
   Glyoxylate + H2O + O2 -> Hydrogen peroxide + H+ + Oxalate  (cytosol)
   Rhea 14837, 14838; KEGG R00466; MetaNetX MNXR100305

3. Glycine oxidase (GLYO1), EC 1.4.3.19, 1.4.3.3
   Glycine + H2O + O2 -> Glyoxylate + Hydrogen peroxide + Ammonium  (cytosol)
   Genes: SGB_002__k141_21507_60
   Rhea 11532, 11533; KEGG R00366; MetaNetX MNXR100352

4. (3R)-3-Hydroxybutanoyl-CoA hydro-lyase (HBCHLR), EC 4.2.1.55
   (R)-3-Hydroxybutyryl-CoA <-> Crotonoyl-CoA + H2O  (cytosol)
   Genes: SGB_002__k141_10972_20 or SGB_002__k141_10972_21
   MetaNetX MNXR94890

Genes: SGB_002__k141_21507_35, SGB_002__k141_21507_36, SGB_002__k141_21507_37, SGB_002__k141_21507_60, SGB_002__k141_10972_20, SGB_002__k141_10972_21